Pentose phosphate pathway in Helicobacter pylori HP250AFii
Subsystem of AGORA2 Helicobacter pylori HP250AFii, a genome-scale metabolic model of Helicobacter pylori HP250AFii, version 2.01. It holds 19 reactions and 15 genes.
Reactions are grouped by the subsystem they have in other AGORA2 strains.

1. arabinose isomerase (ARABI), EC 5.3.1.3
   D-Arabinose ⇌ D-ribulose  (cytoplasm)

2. D-ribulokinase (reversible) (RBK_Dr), EC 2.7.1.16, 2.7.1.47
   ATP + D-ribulose ⇌ ADP + H+ + D-ribulose 5-phosphate(2-)  (cytoplasm)
   Genes: HMPREF1438_RS01580
   KEGG R01526; MetaNetX MNXR103432

3. Ribulose 5-Phosphate 3-Epimerase (RPE), EC 5.1.3.1
   D-ribulose 5-phosphate(2-) ⇌ D-xylulose 5-phosphate(2-)  (cytoplasm)
   Genes: WP_025448451.1 or HMPREF1438_RS07515
   KEGG R01529; MetaNetX MNXR104083

4. D-xylulose-5-phosphate:thiamin diphosphate glycolaldehydetransferase (TDPGAT)
   H+ + Thiamine diphosphate + D-xylulose 5-phosphate(2-) ⇌ alpha,beta-Dihydroxyethyl-ThDP + Glyceraldehyde 3-phosphate  (cytoplasm)
   Genes: WP_025448468.1

5. Transaldolase (TALA), EC 2.2.1.2
   Glyceraldehyde 3-phosphate + Sedoheptulose 7-phosphate ⇌ D-Erythrose 4-phosphate + D-Fructose 6-phosphate  (cytoplasm)
   Genes: 1159066.3.273_41.peg
   KEGG R01827; MetaNetX MNXR104715

6. Sedoheptulose 1,7-bisphosphate D-glyceraldehyde-3-phosphate-lyase (FBA3), EC 4.1.2.13
   Sedoheptulose 1,7-bisphosphate ⇌ Dihydroxyacetone phosphate + D-Erythrose 4-phosphate  (cytoplasm)
   Genes: HMPREF1438_RS06395
   MetaNetX MNXR2186

7. Transketolase (TKT2), EC 2.2.1.1
   D-Erythrose 4-phosphate + D-xylulose 5-phosphate(2-) ⇌ D-Fructose 6-phosphate + Glyceraldehyde 3-phosphate  (cytoplasm)
   Genes: 1159066.3.819_42.peg
   KEGG R01830; MetaNetX MNXR104869

8. Transketolase (TKT1), EC 2.2.1.1
   alpha-D-Ribose 5-phosphate + D-xylulose 5-phosphate(2-) ⇌ Glyceraldehyde 3-phosphate + Sedoheptulose 7-phosphate  (cytoplasm)
   Genes: 1159066.3.819_42.peg
   MetaNetX MNXR104868

9. beta-D-Glucose-6-phosphateNADP+ 1-oxoreductase (G6PBDH), EC 1.1.1.49
   beta-D-glucose 6-phosphate + NADP+ ⇌ 6-phospho-D-glucono-1,5-lactone + H+ + NADPH  (cytoplasm)
   Genes: 1159066.3.347_46.peg
   MetaNetX MNXR2456

10. Glucose 6-Phosphate Dehydrogenase (G6PDH2r), EC 1.1.1.363, 1.1.1.49
   D-Glucose 6-phosphate + NADP+ ⇌ 6-phospho-D-glucono-1,5-lactone + H+ + NADPH  (cytoplasm)
   Genes: 1159066.3.347_46.peg
   Rhea 15844; KEGG R00835; MetaNetX MNXR99907

11. 6-Phosphogluconolactonase (PGL), EC 3.1.1.31
   6-phospho-D-glucono-1,5-lactone + H2O → 6-Phospho-D-gluconate + H+  (cytoplasm)
   Genes: 1159066.3.346_31.peg
   Rhea 12559; KEGG R02035; MetaNetX MNXR102539

12. 6-phosphogluconate dehydratase (EDD), EC 4.2.1.12
   6-Phospho-D-gluconate → 2-Dehydro-3-deoxy-D-gluconate 6-phosphate + H2O  (cytoplasm)
   Genes: 1159066.3.348_2.peg
   MetaNetX MNXR1874

13. 2-dehydro-3-deoxy-phosphogluconate aldolase (EDA), EC 4.1.2.14
   2-Dehydro-3-deoxy-D-gluconate 6-phosphate → Glyceraldehyde 3-phosphate + Pyruvate  (cytoplasm)

14. Glucose dehydrogenase (ubiquinone-8 as acceptor), periplasmatic (GLCDepp)
   D-glucose [periplasm] + H2O [periplasm] + Ubiquinone-8 [cytoplasm] → D-gluconate [periplasm] + H+ [periplasm] + Ubiquinol-8 [cytoplasm]

15. gluconokinase (GNK), EC 2.7.1.12
   ATP + D-gluconate → 6-Phospho-D-gluconate + ADP + H+  (cytoplasm)
   Rhea 19436; KEGG R01737; MetaNetX MNXR100390

16. ATP:Sedoheptulose 1-Phosphotransferase (HMR_9800), EC 2.7.1.3
   Sedoheptulose + ATP ⇌ Sedoheptulose 1-phosphate + ADP + H+  (cytoplasm)
   Genes: WP_001949809.1
   KEGG R03819

17. Phosphopentomutase (PPM), EC 5.4.2.-, 5.4.2.2, 5.4.2.7
   alpha-D-Ribose 1-phosphate ⇌ alpha-D-Ribose 5-phosphate  (cytoplasm)
   Genes: WP_001949648.1 or HMPREF1438_RS03325
   MetaNetX MNXR103115

18. Phosphoribosylpyrophosphate Synthetase (PRPPS), EC 2.7.6.1
   ATP + alpha-D-Ribose 5-phosphate ⇌ AMP + H+ + 5-Phospho-alpha-D-ribose 1-diphosphate  (cytoplasm)
   Genes: HMPREF1438_RS03680 or WP_001878347.1
   MetaNetX MNXR103215

19. 2-Deoxy-D-Ribose 1-Phosphate 1, 5-Phosphomutase Ec:5.4.2.7 (r0570)
   2-Deoxy-D-ribose 1-phosphate ⇌ 2-deoxy-D-ribose 5-phosphate(2-)  (cytoplasm)
   Genes: HMPREF1438_RS03325 or WP_001949648.1
   MetaNetX MNXR4396